KBase model GCF_000463505.1: Pyruvate metabolism
Organism: Streptococcus anginosus C238
7 reactions and 11 genes.
The model file names no subsystems; reactions are grouped by the subsystem or pathway that their identifiers have in BiGG, VMH, KEGG or MetaCyc, so a group may be only a fragment of its pathway.

1. phosphate:oxaloacetate carboxy-lyase (adding phosphate;phosphoenolpyruvate-forming), EC 4.1.1.31
   Phosphate + Oxaloacetate + H+ <=> H2O + CO2 + Phosphoenolpyruvate  (cytosol)
   Genes: SANR_RS07320

2. ATP:pyruvate,phosphate phosphotransferase, EC 2.7.9.1
   ATP + Phosphate + Pyruvate <=> PPi + AMP + Phosphoenolpyruvate + 2 H+  (cytosol)
   Genes: SANR_RS03840

3. (S)-Lactate:ferricytochrome-c 2-oxidoreductase, EC 1.1.2.3
   2 Cytochrome c3+ + L-Lactate <=> Pyruvate + 2 H+ + 2 Cytochrome c2+  (cytosol)
   Genes: SANR_RS07070 and SANR_RS05360

4. Pyruvate:oxygen 2-oxidoreductase (phosphorylating), EC 1.2.3.3
   O2 + Phosphate + Pyruvate + H+ => CO2 + H2O2 + Acetylphosphate  (cytosol)
   Genes: SANR_RS09330

5. Acetyl-CoA:formate C-acetyltransferase, EC 2.3.1.54
   Acetyl-CoA + Formate <=> CoA + Pyruvate  (cytosol)
   Genes: (SANR_RS07380 and SANR_RS01015) or (SANR_RS07410 and SANR_RS02430)

6. (R)-S-Lactoylglutathione hydrolase, EC 3.1.2.6
   H2O + (R)-S-Lactoylglutathione => GSH + H+ + D-Lactate  (cytosol)
   Genes: SANR_RS03115

7. (R)-S-Lactoylglutathione methylglyoxal-lyase (isomerizing), EC 4.4.1.5
   (R)-S-Lactoylglutathione <=> GSH + 2-Oxopropanal  (cytosol)
   Genes: SANR_RS03760